One subsystem of Gut microbiome atlas model msp_0651, a genome-scale metabolic model of Prevotella sp. Marseille-P4119 (metagenomic species pangenome msp_0651): 20 reactions.
The model file names no subsystems; reactions are grouped by the subsystem or pathway that their identifiers have in BiGG, VMH, KEGG or MetaCyc, so a group may be only a fragment of its pathway.

1. 5-Aminolevulinate hydro-lyase(adding 5-aminolevulinate and, EC 4.2.1.24
   2 5-Aminolevulinate -> 2 H2O + H+ + Porphobilinogen  (cytosol)

2. Porphobilinogen ammonia-lyase (polymerizing), EC 2.5.1.61, 4.3.1.8
   H2O + 4 Porphobilinogen -> 4 NH3 + Hydroxymethylbilane  (cytosol)

3. Hydroxymethylbilane hydro-lyase(cyclizing), EC 4.2.1.75
   Hydroxymethylbilane <-> H2O + UroporphyrinogenIII  (cytosol)

4. Protoporphyrin ferro-lyase, EC 4.99.1.1
   Protoporphyrin + Fe2+ -> Heme + 2 H+  (cytosol)

5. (S)-4-Amino-5-oxopentanoate 4,5-aminomutase, EC 5.4.3.8
   5-Aminolevulinate <-> L-Glutamate1-semialdehyde  (cytosol)

6. L-glutamate-semialdehyde: NADP+, EC 1.2.1.70
   NADPH + H+ + L-Glutamyl-tRNA-Glu <-> NADP + L-Glutamate1-semialdehyde + tRNA-Glu  (cytosol)

7. L-Glutamate:tRNA(Glu) ligase (AMP-forming), EC 6.1.1.17, 6.1.1.24
   ATP + L-Glutamate + H+ + tRNA-Glu -> PPi + AMP + L-Glutamyl-tRNA-Glu  (cytosol)

8. Bilirubin:NAD+ oxidoreductase, EC 1.3.1.24
   NADH + H+ + Biliverdin -> NAD + Bilirubin  (cytosol)

9. Bilirubin:NADP+ oxidoreductase, EC 1.3.1.24
   NADPH + H+ + Biliverdin -> NADP + Bilirubin  (cytosol)

10. Nicotinate-nucleotide:dimethylbenzimidazole, EC 2.4.2.21
   Nicotinate ribonucleotide + Dimethylbenzimidazole <-> H+ + Niacin + alpha-Ribazole 5'-phosphate  (cytosol)

11. alpha-ribazole 5-phosphate phosphatase, EC 3.1.3.73
   H2O + alpha-Ribazole 5'-phosphate -> Phosphate + H+ + alpha-Ribazole  (cytosol)

12. L-threonine-O-3-phosphate carboxy-lyase, EC 4.1.1.81
   H+ + L-Threonine phosphate -> CO2 + (R)-1-Aminopropan-2-yl phosphate  (cytosol)

13. adenosylcobyric acid:(R)-1-aminopropan-2-yl phosphate ligase, EC 6.3.1.10
   ATP + (R)-1-Aminopropan-2-yl phosphate + Adenosylcobyric acid <-> ADP + Phosphate + 2 H+ + Adenosyl cobinamide phosphate  (cytosol)

14. adenosylcobyric acid:(R)-1-aminopropan-2-ol ligase (ADP-forming), EC 6.3.1.10
   ADP + Phosphate + H+ + Adenosyl cobinamide -> ATP + 1-Aminopropan-2-ol + Adenosylcobyric acid  (cytosol)

15. rxn07587, EC 2.1.1.195
   S-Adenosyl-homocysteine + H+ + Cobalt-precorrin 6 -> S-Adenosyl-L-methionine + Cobalt-precorrin 5B  (cytosol)

16. coproporphyrinogen-III:S-adenosyl-L-methionine, EC 1.3.99.22
   2 S-Adenosyl-L-methionine + CoproporphyrinogenIII <-> 2 CO2 + 2 L-Methionine + ProtoporphyrinogenIX + 2 5'-Deoxyadenosine  (cytosol)

17. cob(I)alamin adenosyltransferase, EC 2.5.1.17
   ATP + Cbl <-> Calomide + Triphosphate  (cytosol)

18. ATP:cob(I)yrinic acid-a,c-diamide Cobeta-adenosyltransferase, EC 2.5.1.17
   Triphosphate + Adenosyl cobyrinate diamide -> ATP + Cob(I)yrinate diamide  (cytosol)

19. ATP:cobinamide Cobeta-adenosyltransferase, EC 2.5.1.17
   Triphosphate + Adenosyl cobinamide -> ATP + Cobinamide  (cytosol)

20. cobaltochelatase, EC 6.6.1.2
   H2O + ATP + Co2+ + Hydrogenobyrinate diamide <-> ADP + Phosphate + 2 H+ + Cob(II)yrinate diamide  (cytosol)

Subsystem: Porphyrin and chlorophyll metabolism